Published model iJR904: Purine metabolism
Organism: Escherichia coli str. K-12 substr. MG1655
1 reaction and 1 gene.
The model file names no subsystems; reactions are grouped by the subsystem or pathway that their identifiers have in BiGG, VMH, KEGG or MetaCyc, so a group may be only a fragment of its pathway.

1. allantoin transport in via proton symport (ALLTNt2r)
   Allantoin [extraorganism] + H+ [extraorganism] ⇌ Allantoin [cytosol] + H+ [cytosol]
   Genes: allW